Reactions with no subsystem in Roseburia intestinalis (part 1 of 2)
Subsystem of Generated by homology with MetaCyc database (JunGeng/Microbiota-D3), a genome-scale metabolic model of Roseburia intestinalis. It holds 238 reactions and 291 genes.

- Nucleoside-3-5-bisphosphate + H2O -> Nucleoside-Monophosphates + phosphate in the system. 3',5'-nucleoside bisphosphate phosphatase (EC 3.1.3.97), encoded by WP_006858925.1. Rhea 43533.
- A(H2) + hydroxylamine + H+ -> ammonium + an oxidized electron carrier + H2O in the system. hydroxylamine reductase (EC 1.7.99.1), encoded by WP_006855442.1 or WP_006858192.1. Rhea 22054; KEGG R00284.
- dodecyl sulfate + H2O -> 1-dodecanol + H+ + sulfate in the system. sodium dodecyl sulfatase, encoded by WP_044999004.1.
- LACT <-> epilactose in the system. lactose 2-epimerase (EC 5.1.3.11), encoded by WP_006855604.1. PMID 18392616.
- 3-O-beta-D-galactopyranosyl-D-arabinose + H2O -> aldehydo-D-arabinose + beta-D-galactopyranose in the system. galactoside-arabinose galactohydrolase, encoded by WP_006855797.1 or WP_006858265.1 or WP_006858790.1 or WP_006859544.1.
- 5-methoxycarbonylmethoxyU34-tRNA + S-Adenosyl-L-methionine -> S-adenosyl-L-homocysteine + H+ + a 5-(methoxycarbonylmethoxy)-2'-O-methyluridine34 in tRNA in the system. tRNA (5-methoxycarbonylmethoxyuridine)-ribose methyltransferase, encoded by WP_015522173.1.
- S-adenosyl-L-homocysteine + H2O -> ammonium + S-Inosyl-L-homocysteine in the system. S-adenosylhomocysteine deaminase (EC 3.5.4.28), encoded by WP_006856192.1. Rhea 20716; KEGG R00193.
- ATP + N6-L-threonylcarbamoyladenine37-tRNAs -> ADP + Cyclic-N6-threonylcarbamoyl-A37-tRNAs + H+ + phosphate in the system. tRNA threonylcarbamoyladenosine dehydratase, encoded by WP_006857407.1.
- 1-(beta-D ribofuranosyl)nicotinamide + phosphate -> nicotinamide + H+ + alpha-D-ribose-1-phosphate in the system. nicotinamide riboside phosphorylase, encoded by WP_006856193.1.
- 2''-O-acetyl-ADP-ribose + H2O -> acetate + ADP-D-ribose + H+ in the system. 2''-O-acetyl-ADP-ribose deacetylase, encoded by WP_006858457.1. PMID 21257746.
- 23S-rRNA-guanine-2069 + S-Adenosyl-L-methionine -> 23S-rRNA-N7-methylguanine-2069 + S-adenosyl-L-homocysteine in the system. 23S rRNA m7G2069 methyltransferase (EC 2.1.1.264), encoded by WP_006855717.1. Rhea 43773.
- glycerol 2-phosphate + H2O -> glycerol + phosphate in the system. glycerol-2-phosphate phosphatase;glycerol-2-phosphatase (EC 3.1.3.19), encoded by WP_006858287.1. Rhea 13106; KEGG R01043.
- glycerol + L-1-PHOSPHATIDYL-ETHANOLAMINE -> ethanolamine + L-1-PHOSPHATIDYL-GLYCEROL in the system. phosphatidylglycerol synthase, encoded by WP_015560483.1.
- 2-O-(alpha-D-glucopyranosyl)glycerol + phosphate <-> alpha-D-glucopyranose 1-phosphate + glycerol in the system. glucosylglycerol phosphorylase (configuration-retaining), encoded by WP_044998851.1.
- CELB + phosphate <-> alpha-D-glucopyranose 1-phosphate + D-Glucose in the system. cellobiose phosphorylase (EC 2.4.1.20), encoded by WP_006858211.1. Rhea 19493; KEGG R00952.
- D-Glucose + Hpr-pi-phospho-L-histidines -> D-glucose-6-phosphate + -His- in the system. transport and phosphorylation of D-glucopyranose;transport and phosphorylation of D-glucose;D-glucopyranose PTS permease (EC 2.7.1.199), encoded by WP_022112008.1. Rhea 33368.
- ADP + (S)-NADHX -> AMP + NADH + H+ + phosphate in the system. (S)-NADHX dehydratase (EC 4.2.1.136), encoded by WP_044999576.1. PMID 21994945. Rhea 32224.
- ITP + H2O -> IMP + diphosphate + H+ in the system. inosine triphosphate pyrophosphatase (EC 3.6.1.66, 3.6.1.9), encoded by WP_006855953.1. Rhea 29400; KEGG R00720.
- selaginose + phosphate <-> beta-D-glucopyranose 1-phosphate + alpha,alpha-trehalose in the system. selaginose phosphorylase (EC 2.4.1.230), encoded by WP_157579689.1. PMID 16243288.
- GTP + H2O -> GDP + H+ + phosphate in the system. GTPase;GTP triphosphatase;GTP phosphatase;GTP phosphohydrolase;GTPase, ribosome-stimulated (EC 3.6.5.1, 3.6.5.2, 3.6.5.3, 3.6.5.4, 3.6.5.5, 3.6.5.6, 3.6.1.15), encoded by WP_006855811.1 or WP_006856999.1 or WP_006858525.1 or WP_006859046.1 or WP_006859076.1 or WP_006859257.1 or WP_044998981.1 or WP_044999432.1. Rhea 19670; KEGG R00335.
- ATP + sucrose <-> ADP + sucrose 6G-phosphate + H+ in the system. sucrose kinase, encoded by WP_006855609.1 or WP_006855976.1 or WP_006856629.1. PMID 21931163.
- L-glyceraldehyde 3-phosphate + NADPH + H+ -> sn-glycerol 3-phosphate + NADP+ in the system. L-glyceraldehyde 3-phosphate reductase, encoded by WP_006856315.1.
- (S)-2-hydroxyglutarate + oxygen -> 2-oxoglutarate + hydrogen peroxide in the system. L-2-hydroxyglutarate oxidase, encoded by WP_006857091.1. Rhea 27663.
- (S)-2-hydroxyglutarate + NAD+ <-> 2-oxoglutarate + NADH + H+ in the system. 2-oxoglutarate reductase ((S)-2-hydroxyglutarate-forming) (EC 1.1.1.399), encoded by WP_006856994.1.
- alpha-lactose <-> allolactose in the system. beta-galactosidase, encoded by WP_006855797.1 or WP_006858265.1 or WP_006858790.1 or WP_006859544.1.
- ALLO-THR -> acetaldehyde + glycine in the system. allothreonine acetaldehyde-lyase (glycine-forming), encoded by WP_006856449.1.
- octyl alpha-D-glucopyranoside + UDP-alpha-D-galactofuranose -> octyl beta-1,6-D-galactofuranosyl-alpha-D-glucopyranoside + H+ + UDP in the system. beta-1,6-galactofuranosyltransferase, encoded by WP_006855908.1.
- dTTP + H2O -> diphosphate + H+ + dTMP in the system. dTTP pyrophosphatase;dTTP pyrophosphohydrolase (EC 3.6.1.9), encoded by WP_006856947.1. Rhea 28535.
- NADH + H2O -> AMP + reduced beta-nicotinamide D-ribonucleotide + 2 H+ in the system. NADH pyrophosphatase (EC 3.6.1.22), encoded by WP_006857047.1. Rhea 48869.
- cyclic di-3',5'-guanylate + H2O -> 5'-phosphoguanylyl(3'rarr5')guanosine + H+ in the system. c-di-GMP phosphodiesterase;cyclic di-GMP phosphodiesterase (EC 3.1.4.52), encoded by WP_006856552.1 or WP_006856610.1 or WP_006857012.1 or WP_006857954.1 or WP_006859168.1 or WP_006859636.1 or WP_044998538.1 or WP_044998618.1 or WP_134523064.1 or WP_134523477.1 or WP_134523542.1. Rhea 24903; KEGG R08991.
- ATP + 1-deoxy-D-xylulose -> ADP + 1-deoxy-D-xylulose 5-phosphate + H+ in the system. 1-deoxy-D-xylulose kinase, encoded by WP_006858126.1. Rhea 27991.
- -Gln- + S-Adenosyl-L-methionine -> S-adenosyl-L-homocysteine + H+ + N(5)-methyl-L-glutamine residue in the system. protein-(glutamine-N5) methyltransferase (EC 2.1.1.297), encoded by WP_006859130.1. Rhea 42897.
- CPD0-1181 + H2O -> CPD0-1182 + CPD0-1183 in the system. peptidoglycan DD-endopeptidase MepM;murein DD-endopeptidase;peptidoglycan DD-endopeptidase MepH;meso-diaminopimelic acid-D-alanyl endopeptidase, encoded by WP_006856288.1.
- General-Protein-Substrates + H2O -> 2 H+ + 2 C-terminal proteinogenic amino-acid residue in the system. serine endoprotease, encoded by WP_006855874.1.
- beta-D-fructofuranose 6-phosphate <-> dihydroxyacetone + D-glyceraldehyde 3-phosphate in the system. fructose-6-phosphate aldolase, encoded by WP_006858099.1. Rhea 28005.
- 3-sulfino-L-alanine + H2O -> L-alanine + H+ + sulfite in the system. cysteine sulfinate desulfinase, encoded by WP_006855544.1. Rhea 28278; KEGG R00863.
- 2'-deoxyuridine in DNA + H2O -> DNA with removed adenine mismatch leaving an AP site + uracil in the system. uracil-DNA glycosylase (EC 3.2.2.27), encoded by WP_006855757.1.
- ATP + H2O -> ADP + H+ + phosphate in the system. glutathione exporter, encoded by WP_006856896.1 or WP_006857733.1 or WP_044998930.1.
- H2O + XTP -> diphosphate + H+ + XMP in the system. xanthosine triphosphate pyrophosphatase (EC 3.6.1.66), encoded by WP_006855953.1. Rhea 28611; KEGG R02720.
- ammonium + ATP + XMP -> AMP + GMP + diphosphate + 2 H+ in the system. xanthosine-5'-phosphate:ammonia ligase (AMP-forming), encoded by WP_006855146.1. Rhea 18302; KEGG R01230.
- dITP + H2O -> dIMP + diphosphate + H+ in the system. deoxyinosine triphosphate pyrophosphatase (EC 3.6.1.66), encoded by WP_006855953.1. Rhea 28343; KEGG R03531.
- D-tartrate <-> oxaloacetate + H2O in the system. D-tartrate dehydratase (EC 4.2.1.81), encoded by WP_044999171.1. Rhea 18292; KEGG R00340.
- cytidine + GTP -> CMP + GDP + H+ in the system. cytidine kinase (EC 2.7.1.213), encoded by WP_006857712.1. Rhea 28162; KEGG R00517.
- FAD + -Thr- -> AMP + Protein-flavinated-threonines in the system. flavin transferase (EC 2.7.1.180), encoded by WP_006855156.1 or WP_044999484.1. PMID 23558683.
- fumarate + L-aspartate -> 2-iminosuccinate + H+ + succinate in the system. L-aspartate oxidase, encoded by WP_006856049.1. Rhea 30044.
- maltoheptaose + H2O -> D-Glucose + maltohexaose in the system. maltoheptaose glucosidase (EC 3.2.1.20), encoded by WP_044998768.1.
- maltohexaose + H2O -> D-Glucose + maltopentaose in the system. maltohexaose glucosidase (EC 3.2.1.20), encoded by WP_044998768.1.
- maltopentaose + H2O -> D-Glucose + maltotetraose in the system. maltopentaose glucosidase (EC 3.2.1.20), encoded by WP_044998768.1.
- CELB <-> beta-D-glucosyl-(1rarr4)-D-mannose in the system. cellobiose 2-epimerase (EC 5.1.3.11), encoded by WP_006855604.1. Rhea 23387; KEGG R01445.
- ->. ammonium transporter, encoded by WP_006855223.1. Rhea 28747.
- AMP + GTP -> ADP + GDP in the system. AMP kinase (GTP) (EC 2.7.4.4), encoded by WP_006857849.1. PMID 8650159. Rhea 29864.
- Beta-Lactams + H2O -> CPD-8550 + H+ in the system. carbapenemase;beta-lactamase;PSE-4 beta-lactamase;penicillinase (EC 3.5.2.6), encoded by WP_006858050.1. KEGG R03743.
- 13(S)-HPOTE + NADPH + H+ -> 13(S)-HOT + NADP+ + H2O in the system. hydroperoxylinolenate reductase, encoded by WP_006856807.1. PMID 11418106.
- ATP + H2O -> ADP + H+ + phosphate in the system. ATPase;ATP phosphatase;ATP triphosphatase (EC 3.6.1.15, 3.6.1.3), encoded by WP_006858657.1. Rhea 13065; KEGG R00086.
- alpha-L-fucoside + H2O -> Alcohols + L-Fucose in the system. alpha fucosidase;alpha-fucosidase (EC 3.2.1.51), encoded by WP_006856466.1. Rhea 12289; KEGG R03162.
- (R)-NADPHX -> (S)-NADPHX in the system. NADPHX epimerase (EC 5.1.99.6), encoded by WP_044999576.1. PMID 21994945. Rhea 32227.
- ADP + (S)-NADPHX -> AMP + NADPH + H+ + phosphate in the system. (S)-NADPHX dehydratase (EC 4.2.1.136), encoded by WP_044999576.1. PMID 21994945. Rhea 32235.
- -Gly- + Reduced-flavodoxins + S-Adenosyl-L-methionine -> 5'-deoxyadenosine + FMNH + -Gly(.)- + L-methionine + H+ in the system. pyruvate formate lyase activating enzyme;Pfl-activating enzyme (EC 1.97.1.4), encoded by WP_006856396.1.
- acetyl-CoA + L-methionine -> CoA + N-acetyl-L-methionine + H+ in the system. L-amino acid N-acyltransferase (EC 2.3.1.1), encoded by WP_006857873.1.
- L-serine -> ammonium + pyruvate in the system. L-serine dehydratase;L-serine ammonia-lyase;serine deaminase;L-serine deaminase (EC 4.3.1.17), encoded by WP_006857223.1. Rhea 19170; KEGG R00220.
- D-alanine + pyridoxal 5'-phosphate <-> pyridoxamine 5'-phosphate + pyruvate in the system. D-alanine transaminase, encoded by WP_006856449.1. Rhea 28565; KEGG R01147.
- DNA containing an apurinic/apyrimidinic site -> 3-terminal-unsaturated-sugars + 5-Phospho-terminated-DNAs + H+ in the system. DNA-AP site lyase (EC 4.2.99.18), encoded by WP_006858307.1.
- 3-Hydroxy-Terminated-DNAs + 5-Phospho-terminated-DNAs + NAD+ -> AMP + DNA-N + beta-nicotinamide D-ribonucleotide + H+ in the system. DNA ligase (EC 6.5.1.6, 6.5.1.2), encoded by WP_006857645.1. KEGG R00382.
- Protein-With-N-Terminal-Met + H2O -> L-methionine + N-Terminal amino acid in the system. methionine aminopeptidase (EC 3.4.11.18), encoded by WP_006856411.1 or WP_006857848.1.
- <->. melibiose:H+/Na+/Li+ symporter, encoded by WP_006855977.1.
- (2S)-2-(formylamino)-4-(methylthio)butanoyl + H2O -> formate + (2S)-2-ammonio-4-(methylsulfanyl)butanoyl in the system. peptide deformylase (EC 3.5.1.88), encoded by WP_006859176.1. Rhea 24421; KEGG R05635.
- <->. melibiose:H+/Na+/Li+ symporter, encoded by WP_006855977.1.
- UDP-N-acetyl-alpha-D-muramoyl-L-alanyl-gamma-D-glutamyl-meso-2,6-diaminopimeloyl-D-alanyl-D-alanine + H2O -> D-alanine + UDP-N-acetylmuramoyl-L-alanyl-gamma-D-glutamyl-meso-2,6-diaminopimeloyl-D-alanine in the system. muramoylpentapeptide carboxypeptidase;muramoyl pentapeptide carboxypeptidase (EC 3.4.17.8, 3.4.16.4), encoded by WP_082241372.1. KEGG R08850.
- N-acetyl-muramoyl-(L-alanyl-gamma-D-glutamyl-L-lysyl-D-alanyl-D-alanine) + H2O <-> N-acetyl-muramoyl-(L-alanyl-gamma-D-glutamyl-L-lysyl-D-alanine) + D-alanine in the system. D-alanyl-D-alanine carboxypeptidase (EC 3.4.16.4), encoded by WP_082241372.1.
- L-alanyl-gamma-D-glutamyl-L-lysyl-D-alanyl-D-alanine + H2O <-> L-alanyl-gamma-D-glutamyl-L-lysyl-D-alanine + D-alanine in the system. D-alanyl-D-alanine carboxypeptidase (EC 3.4.16.4), encoded by WP_006858050.1.
- Nalpha,Nepsilon-diacetyl-lysyl-D-alanyl-D-alanine + H2O <-> Nalpha,Nepsilon-diacetyl-lysyl-D-alanine + D-alanine + H+ in the system. D-alanyl-D-alanine carboxypeptidase (EC 3.4.16.4), encoded by WP_006858050.1 or WP_082241372.1.
- L-amino acid tripeptide zwitterion + H2O -> Amino-Acids-20 + DIPEPTIDES in the system. tripeptide aminopeptidase (EC 3.4.11.4), encoded by WP_006856568.1.
- DIPEPTIDES + H2O -> 2 Amino-Acids-20 in the system. Dipeptidase 1;dehydropeptidase;Dipeptidase 2 (EC 3.4.13.19), encoded by WP_006855827.1. Rhea 48941.
- DIPEPTIDES + H2O -> 2 Amino-Acids-20 in the system. nonspecific dipeptidase (EC 3.4.13.18), encoded by WP_006856065.1.
- Glu(-) + S-Adenosyl-L-methionine -> S-adenosyl-L-homocysteine + L-glutamate O(5)-methyl ester residue in the system. chemotaxis protein methyltransferase (EC 2.1.1.80), encoded by WP_006858039.1. Rhea 24453; KEGG R02623.
- 6-deoxy-alpha-L-mannopyranoside + H2O -> beta-L-rhamnopyranose + Non-Rhamonsylated-Rhamnosyl-Acceptors in the system. alpha-L-rhamnosidase (EC 3.2.1.40), encoded by WP_006859598.1.
- Alpha-D-Mannosides + H2O -> alpha-D-mannopyranose + Alcohol in the system. alpha mannosidase (EC 3.2.1.24), encoded by WP_006856875.1 or WP_006858791.1.
- Beta-D-glucosides + H2O -> D-Glucose + Non-Glucosylated-Glucose-Acceptors in the system. beta-glucosidase;beta-D-glucoside glucohydrolase (EC 3.2.1.21), encoded by WP_006856877.1 or WP_006857414.1 or WP_006858186.1 or WP_006858283.1.
- oligosaccharide with beta-D-xylopyranosyl-(1->4)-beta-D-xylopyranosyl-(1->4)-beta-D-xylopyranose at the reducing end + H2O -> beta-D-xylopyranose + oligosaccharide with beta-D-xylopyranosyl-(1->4)-alpha-D-xylopyranose at the reducing end in the system. oligosaccharide reducing-end xylanase (EC 3.2.1.156), encoded by WP_006858277.1.
- Alpha-D-Galactosides + H2O -> alpha-D-galactopyranose + Non-Galactosylated-Galactose-Acceptors in the system. alpha-galactosidase (EC 3.2.1.22), encoded by WP_006855609.1 or WP_006855976.1 or WP_006856629.1.
- ATP + biotin + H+ -> biotinyl-5'-adenylate + diphosphate in the system. biotin-ATP ligase (EC 6.3.4.15), encoded by WP_006855340.1.
- NAD(P)+ + L-quinate -> 3-dehydroquinate + NADH-P-OR-NOP + H+ in the system. quinate dehydrogenase (EC 1.1.1.282), encoded by WP_006856425.1 or WP_006856429.1. Rhea 18426; KEGG R06846.
- UDP-alpha-D-galactose + di-trans,octa-cis-undecaprenyl phosphate <-> alpha-D-galactosyl-diphosphoundecaprenol + UMP in the system. undecaprenyl-phosphate galactose phosphotransferase (EC 2.7.8.6), encoded by WP_006856685.1. Rhea 28117; KEGG R01535.
- a tRNA uridine55 -> a pseudouridine55 in tRNA in the system. tRNA pseudouridine55 synthase (EC 5.4.99.25), encoded by WP_006858058.1.
- 23S-rRNA-uridine1911-1915-1917 -> 23S-rRNA-pseudouridine1911-1915-1917 in the system. 23S rRNA pseudouridine1911/1915/1917 synthase (EC 5.4.99.23), encoded by WP_006858335.1 or WP_044999123.1. Rhea 42525.
- 23S-rRNA-uridine2604 -> 23S-rRNA-pseudouridine2604 in the system. 23S rRNA pseudouridine2604 synthase (EC 5.4.99.21), encoded by WP_006857644.1. Rhea 38876.
- 16S-rRNA-uridine516 -> 16S-rRNA-pseudouridine516 in the system. 16S rRNA pseudouridine516 synthase (EC 5.4.99.19), encoded by WP_022112958.1. Rhea 38868.
- UDP-alpha-D-glucose + di-trans,octa-cis-undecaprenyl phosphate -> beta-D-glucosyl-1-phosphoundecaprenol + UDP in the system. bactoprenyl glucosyl transferase (EC 2.4.1.78), encoded by WP_006855914.1 or WP_006856638.1. KEGG R03190.
- ASX-tRNAs + ATP + L-aspartate -> AMP + ASPARTYL-ASX-TRNAS + diphosphate in the system. aspartatemdashtRNAAsx ligase (EC 6.1.1.23), encoded by WP_006858834.1. Rhea 18350.
- (S)-2,3-dihydrodipicolinate + NAD+ -> dipicolinate + NADH + H+ in the system. dipicolinate synthase, encoded by WP_006856711.1. Rhea 32180.
- S-Adenosyl-L-methionine + an adenine22 in tRNA -> S-adenosyl-L-homocysteine + H+ + N1-methyladenine22 in tRNA in the system. tRNA (adenine22-N1)-methyltransferase (EC 2.1.1.217), encoded by WP_006859164.1. Rhea 43145.
- Cytidine-34-tRNAs + S-Adenosyl-L-methionine -> 2-O-Methylcytidine-34-tRNAs + S-adenosyl-L-homocysteine + H+ in the system. tRNA (cytidine-2'-O)-ribose methyltransferase (EC 2.1.1.207), encoded by WP_015522173.1. Rhea 43085.
- N-Substituted-Aminoacyl-tRNA + H2O -> N-Substituted-Amino-Acids + H+ + an uncharged tRNA in the system. peptidyl-tRNA hydrolase (EC 3.1.1.29), encoded by WP_006856283.1.
- Guanine37-in-tRNA + S-Adenosyl-L-methionine -> S-adenosyl-L-homocysteine + H+ + an N1-methylguanine37 in tRNA in the system. tRNA (guanine37-N1)-methyltransferase;tRNA m1G37 methyltransferase (EC 2.1.1.228), encoded by WP_006858536.1. Rhea 36900; KEGG R00597.
- a tRNA uridine38-40 -> a pseudouridine38-40 in tRNA in the system. tRNA pseudouridine38-40 synthase (EC 5.4.99.12), encoded by WP_006855623.1 or WP_044998803.1. Rhea 22377; KEGG R03020.
- NADPH + H+ + a tRNA containing uridine -> NADP+ + a tRNA containing 5,6-dihydrouridine in the system. tRNA-dihydrouridine synthase;tRNA-dihydrouridine16 synthase, encoded by WP_006855337.1. PMID 11983710.
- 5-carbo-me-ami-me-ur-34-tRNALeu + S-Adenosyl-L-methionine -> 5-CarboxyMeAmMe-2-O-MeU34-tRNALeu + S-adenosyl-L-homocysteine + H+ in the system. tRNA (5-carboxymethylaminomethyluridine)-ribose methyltransferase (EC 2.1.1.207), encoded by WP_015522173.1. Rhea 43089.
- ATP + H2O -> ADP + H+ + phosphate in the system. selenite ABC transporter;selenite  ABC transporter, encoded by WP_006856322.1 or WP_006856324.1 or WP_006856325.1 or WP_044998766.1.
- D-aminoacyl-tRNAs + H2O -> D-Amino-Acids + H+ + an uncharged tRNA in the system. D-aminoacyl-tRNA deacylase (EC 3.1.1.96), encoded by WP_006858340.1. Rhea 13954.
- ATP + H2O -> ADP + H+ + phosphate in the system. sulfate  ABC transporter;sulfate ABC transporter, encoded by WP_006856322.1 or WP_006856324.1 or WP_006856325.1 or WP_044998766.1. Rhea 10193.
- <->. diffusion of urea, encoded by WP_006857092.1.
- ATP + H2O -> ADP + H+ + phosphate in the system. transport of phosphate (EC 7.3.2.1), encoded by WP_006857127.1 or WP_006857129.1.
- ATP + H2O -> ADP + H+ + phosphate in the system. Transport of L-Ala-D-Glu-meso-A2pm, encoded by WP_006855936.1 or WP_006855938.1 or WP_006857400.1 or WP_006857401.1 or WP_006857402.1 or WP_006857403.1 or WP_006859120.1.
- ATP + H2O -> ADP + H+ + phosphate in the system. Na+ ABC efflux transporter (EC 7.2.2.4), encoded by WP_006855850.1 or WP_006856148.1 or WP_006857099.1 or WP_006857838.1 or WP_044999424.1.
- ATP + 16S rRNA cytosine + C15812 + H+ + 2 Reduced-ferredoxins -> 2-Thiocytosine-32-In-tRNAs + AMP + -Cys- + 2 Oxidized-ferredoxins + diphosphate in the system. tRNA cytosine32 2-sulfurtransferase, encoded by WP_006858341.1 or WP_082241371.1.
- C15812 + Unsulfurated-Sulfur-Acceptors <-> -Cys- + S-sulfanyl-[sulfur acceptor] in the system. S-sulfanyl-[cysteine desulfurase]:[acceptor protein cysteine] sulfurtransferase;[cysteine desulfurase]-S-sulfanylcysteine:[acceptor protein]-cysteine sulfurtransferase, encoded by WP_006857213.1. PMID 12714048. Rhea 43891; KEGG R11529.
- A(H2) + Asp(-) + 2 S-Adenosyl-L-methionine + S-sulfanyl-[sulfur acceptor] -> S-adenosyl-L-homocysteine + an oxidized electron carrier + 5'-deoxyadenosine + L-methionine + 2 H+ + 3-(methylsulfanyl)-L-aspartate residue + Unsulfurated-Sulfur-Acceptors in the system. protein methylthiotransferase (EC 2.8.4.4), encoded by WP_006856057.1. Rhea 37088.
- L-cysteine + Unsulfurated-Sulfur-Acceptors -> L-alanine + S-sulfanyl-[sulfur acceptor] in the system. cysteine desulfurtrase;cysteine desulfurase;L-cysteine desulfurase (EC 2.8.1.7), encoded by WP_006855544.1 or WP_006857196.1 or WP_006857213.1 or WP_006857925.1 or WP_006857956.1 or WP_006858875.1. Rhea 43893.
- 2-methylthio-N-dimethylallyladenosine37 in tRNA + A(H2) + 2 S-Adenosyl-L-methionine + S-sulfanyl-[sulfur acceptor] -> S-adenosyl-L-homocysteine + an oxidized electron carrier + 5'-deoxyadenosine + 2-methylsulfanyl-N6-dimethylallyladenosine37 in tRNA + L-methionine + 2 H+ + Unsulfurated-Sulfur-Acceptors in the system. isopentenyl-adenosine tRNA methylthiolase (EC 2.8.4.3), encoded by WP_006855962.1 or WP_006857922.1. Rhea 37068.
- FORMYL-THF-GLU-N + L-methionyl-tRNA(fMet) -> N-formyl-L-methionyl-tRNA(fMet) + H+ + H4PteGlun in the system. 10-formyltetrahydrofolate:L-methionyl-tRNAfMet N-formyltransferase (EC 2.1.2.9), encoded by WP_006859153.1. Rhea 24381; KEGG R03940.
- glutathione + S-Adenosyl-L-methionine -> S-adenosyl-L-homocysteine + H+ + S-methylglutathione in the system. S-adenosyl-L-methionine:glutathione methyltransferase, encoded by WP_006858039.1.
- ATP + H2O -> ADP + H+ + phosphate in the system. transport of glutathione, encoded by WP_006855939.1 or WP_015520260.1.
- Hpr-pi-phospho-L-histidines + N-Acetyl-D-glucosamine -> -His- + N-Acetyl-D-glucosamine 6-phosphate in the system. N-acetyl-D-galactosamine PTS;N-acetylglucosamine PTS permease;N-acetyl-D-glucosamine PTS permease (EC 2.7.1.193), encoded by WP_006857949.1. PMID 17933912, 8969209. Rhea 49241.
- 2 a peptidoglycan dimer (meso-diaminopimelate containing) -> a peptidoglycan with D,D cross-links (meso-diaminopimelate containing) + D-alanine in the system. murein transpeptidase;peptidoglycan DD transpeptidase (EC 3.4.16.4), encoded by WP_006856129.1. PMID 11555614.